Transport of unknown mechanism in an organism or community that the file does not name
Subsystem of ML_bin_25_pep (JianfengLiu1/Biohydrogen_GEMs_iMeta), a genome-scale metabolic model of an organism or community that the file does not name. It holds 3 reactions.
The model file names no subsystems; reactions are grouped by the subsystem or pathway that their identifiers have in BiGG, VMH, KEGG or MetaCyc, so a group may be only a fragment of its pathway.

reaction | equation | compartment | EC | gene rule | PMID
D23APt | 2,3-diaminopropionate [extracellular space] → 2,3-diaminopropionate [cytosol] | several | - | - | -
HAMt | Hydroxylamine [extracellular space] → Hydroxylamine [cytosol] | several | - | - | -
IBUTt | Isobutyric acid [cytosol] → Isobutyric acid [extracellular space] | several | - | - | -